The Consensus Genome-Scale Metabolic Model of Yeast (hongzhonglu/digital_cell_course): Transport [c, lp]
Organism: Saccharomyces cerevisiae S288C
34 reactions.

- ergosterol [cytoplasm] <-> ergosterol [lipid particle]. ergosterol transport, no gene assigned. MetaNetX MNXR97950.
- H+ [cytoplasm] <-> H+ [lipid particle]. H+ diffusion, no gene assigned. MetaNetX MNXR100765.
- CoA [cytoplasm] <-> CoA [lipid particle]. coenzyme A: cytoplasm to LP, no gene assigned. PMID 22672422. KEGG R00197; MetaNetX MNXR138960. MetaNetX ID curated (PR #220)
- palmitate [cytoplasm] <-> palmitate [lipid particle]. hexadecanoate (n-C16:0) transport, cytoplasm-lipid particle, no gene assigned. MetaNetX MNXR99101.
- palmitoleate [cytoplasm] <-> palmitoleate [lipid particle]. hexadecenoate (n-C16:1) transport, cytoplasm-lipid particle, no gene assigned.
- stearate [cytoplasm] <-> stearate [lipid particle]. octadecanoate (n-C18:0) transport, cytoplasm-lipid particle, no gene assigned. MetaNetX MNXR99109.
- oleate [cytoplasm] <-> oleate [lipid particle]. octadecenoate (n-C18:1) transport, cytoplasm-lipid particle, no gene assigned. MetaNetX MNXR99110.
- lauroyl-CoA [cytoplasm] <-> lauroyl-CoA [lipid particle]. lauroyl-CoA transport, cytoplasm-lipid particle, no gene assigned.
- myristoyl-CoA [cytoplasm] <-> myristoyl-CoA [lipid particle]. myristoyl-CoA transport, cytoplasm-lipid particle, no gene assigned.
- palmitoyl-CoA [cytoplasm] <-> palmitoyl-CoA [lipid particle]. palmitoyl-CoA transport, cytoplasm-lipid particle, no gene assigned. MetaNetX MNXR103046.
- palmitoleoyl-CoA(4-) [cytoplasm] <-> palmitoleoyl-CoA(4-) [lipid particle]. palmitoleoyl-CoA transport, cytoplasm-lipid particle, no gene assigned.
- stearoyl-CoA [cytoplasm] <-> stearoyl-CoA [lipid particle]. stearoyl-CoA transport, cytoplasm-lipid particle, no gene assigned. MetaNetX MNXR104598.
- oleoyl-CoA [cytoplasm] <-> oleoyl-CoA [lipid particle]. oleoyl-CoA transport, cytoplasm-lipid particle, no gene assigned. MetaNetX MNXR128426.
- glycerol 3-phosphate [cytoplasm] <-> glycerol 3-phosphate [lipid particle]. glycerol 3-phosphate transport, cytoplasm-lipid particle, no gene assigned. MetaNetX MNXR100308.
- dihydroxyacetone phosphate [cytoplasm] <-> dihydroxyacetone phosphate [lipid particle]. dihydroxyacetone phosphate transport, cytoplasm-lipid particle, no gene assigned. MetaNetX MNXR97366.
- NADPH [cytoplasm] <-> NADPH [lipid particle]. NADPH transport, cytoplasm-lipid particle, no gene assigned. MetaNetX MNXR101894.
- NADP(+) [cytoplasm] <-> NADP(+) [lipid particle]. NADP(+) transport, cytoplasm-lipid particle, no gene assigned. MetaNetX MNXR101896.
- ATP [cytoplasm] <-> ATP [lipid particle]. ATP transport, cytoplasm-lipid particle, no gene assigned. MetaNetX MNXR96140.
- AMP [cytoplasm] <-> AMP [lipid particle]. AMP transport, cytoplasm-lipid particle, no gene assigned. MetaNetX MNXR95830.
- diphosphate [cytoplasm] <-> diphosphate [lipid particle]. diphosphate transport, cytoplasm-lipid particle, no gene assigned. MetaNetX MNXR103112.
- diglyceride (1-16:0, 2-16:1) [cytoplasm] <-> diglyceride (1-16:0, 2-16:1) [lipid particle]. diglyceride (1-16:0, 2-16:1) transport, cytoplasm-lipid particle, no gene assigned.
- diglyceride (1-16:1, 2-16:1) [cytoplasm] <-> diglyceride (1-16:1, 2-16:1) [lipid particle]. diglyceride (1-16:1, 2-16:1) transport, cytoplasm-lipid particle, no gene assigned.
- diglyceride (1-18:0, 2-16:1) [cytoplasm] <-> diglyceride (1-18:0, 2-16:1) [lipid particle]. diglyceride (1-18:0, 2-16:1) transport, cytoplasm-lipid particle, no gene assigned.
- diglyceride (1-18:1, 2-16:1) [cytoplasm] <-> diglyceride (1-18:1, 2-16:1) [lipid particle]. diglyceride (1-18:1, 2-16:1) transport, cytoplasm-lipid particle, no gene assigned.
- diglyceride (1-16:0, 2-18:1) [cytoplasm] <-> diglyceride (1-16:0, 2-18:1) [lipid particle]. diglyceride (1-16:0, 2-18:1) transport, cytoplasm-lipid particle, no gene assigned.
- diglyceride (1-16:1, 2-18:1) [cytoplasm] <-> diglyceride (1-16:1, 2-18:1) [lipid particle]. diglyceride (1-16:1, 2-18:1) transport, cytoplasm-lipid particle, no gene assigned.
- diglyceride (1-18:0, 2-18:1) [cytoplasm] <-> diglyceride (1-18:0, 2-18:1) [lipid particle]. diglyceride (1-18:0, 2-18:1) transport, cytoplasm-lipid particle, no gene assigned.
- diglyceride (1-18:1, 2-18:1) [cytoplasm] <-> diglyceride (1-18:1, 2-18:1) [lipid particle]. diglyceride (1-18:1, 2-18:1) transport, cytoplasm-lipid particle, no gene assigned.
- H2O [cytoplasm] <-> H2O [lipid particle]. H2O transport, cytoplasm-lipid particle, no gene assigned. MetaNetX MNXR98641.
- glycerol [lipid particle] <-> glycerol [cytoplasm]. glycerol transport, lipid particle-cytoplasm, no gene assigned. MetaNetX MNXR100343.
- docosanoyl-CoA [lipid particle] <-> docosanoyl-CoA [cytoplasm]. docosanoyl-CoA transport, lipid particle-cytoplasm, no gene assigned.
- tetracosanoyl-CoA [lipid particle] <-> tetracosanoyl-CoA [cytoplasm]. tetracosanoyl-CoA transport, lipid particle-cytoplasm, no gene assigned. MetaNetX MNXR137463.
- hexacosanoyl-CoA [lipid particle] <-> hexacosanoyl-CoA [cytoplasm]. hexacosanoyl-CoA transport, lipid particle-cytoplasm, no gene assigned. MetaNetX MNXR124347.
- farnesyl diphosphate [cytoplasm] <-> farnesyl diphosphate [lipid particle]. farnesyl diphosphate transport, no gene assigned. MetaNetX MNXR99646. added after Gapfilling (PR #185); seed:rxn13290; unknown transporter